purine ribonucleosides degradation in an organism or community that the file does not name
Subsystem of EL (cumbof/muODE), a genome-scale metabolic model of an organism or community that the file does not name. It holds 11 reactions and 1 gene.

1. Adenosine:phosphate alpha-D-ribosyltransferase (rxn01138_c0), EC 2.4.2.1
   Phosphate + Adenosine <-> Adenine + Ribose 1-phosphate  (cytosol)
   Genes: CP001726_1_1885

2. Deoxyadenosine:orthophosphate ribosyltransferase (rxn01859_c0), EC 2.4.2.1
   Phosphate + Deoxyadenosine <-> Adenine + deoxyribose-1-phosphate  (cytosol)
   Genes: CP001726_1_1885

3. Deoxyguanosine:orthophosphate ribosyltransferase (rxn01446_c0), EC 2.4.2.1
   Phosphate + Deoxyguanosine <-> Guanine + deoxyribose-1-phosphate  (cytosol)
   Genes: CP001726_1_1885

4. guanosine:phosphate alpha-D-ribosyltransferase (rxn01548_c0), EC 2.4.2.1
   Phosphate + Guanosine <-> Guanine + Ribose 1-phosphate  (cytosol)
   Genes: CP001726_1_1885

5. inosine:phosphate alpha-D-ribosyltransferase (rxn01358_c0), EC 2.4.2.1
   Phosphate + Inosine <-> HYXN + Ribose 1-phosphate  (cytosol)
   Genes: CP001726_1_1885

6. Deoxyinosine:orthophosphate ribosyltransferase (rxn01985_c0), EC 2.4.2.1
   Phosphate + Deoxyinosine <-> HYXN + deoxyribose-1-phosphate  (cytosol)
   Genes: CP001726_1_1885

7. deoxyuridine:orthophosphate 2-deoxy-D-ribosyltransferase (rxn01799_c0), EC 2.4.2.1
   Phosphate + Deoxyuridine <-> Uracil + deoxyribose-1-phosphate  (cytosol)
   Genes: CP001726_1_1885

8. purine-nucleoside:phosphate ribosyltransferase (rxn01684_c0), EC 2.4.2.1
   Phosphate + Nebularine <-> Ribose 1-phosphate + Purine  (cytosol)
   Genes: CP001726_1_1885

9. N-Ribosylnicotinamide:orthophosphate ribosyltransferase (rxn01646_c0), EC 2.4.2.1
   Phosphate + N-Ribosylnicotinamide -> H+ + Ribose 1-phosphate + Nicotinamide  (cytosol)
   Genes: CP001726_1_1885

10. Nicotinate D-ribonucleoside:orthophosphate ribosyltransferase (rxn01647_c0), EC 2.4.2.1
   Phosphate + Nicotinate D-ribonucleoside -> H+ + Ribose 1-phosphate + Niacin  (cytosol)
   Genes: CP001726_1_1885

11. Xanthosine:orthophosphate ribosyltransferase (rxn01649_c0), EC 2.4.2.1
   Phosphate + Xanthosine -> Ribose 1-phosphate + XAN  (cytosol)
   Genes: CP001726_1_1885